A KEGG organism pathway
Organism: Oncorhynchus gorbuscha (pink salmon) (Eukaryotes > Animals > Fishes > other Teleostei) (part 12 of 13)
The steps and any description are KEGG's general ones. This genome's genes are matched to them by orthology.

Further reactions
(3R)-3-Hydroxyacyl-[acyl-carrier protein] <=> trans-2,3-Dehydroacyl-[acyl-carrier protein]. (3R)-3-Hydroxyacyl-[acyl-carrier protein] <=> trans-2,3-Dehydroacyl-[acyl-carrier protein] + H2O (R10208, EC 4.2.1.-). Catalysed by 3-hydroxyacyl-thioester dehydratase, animal type: 124024739.
P1,P4-Bis(5'-xanthosyl) tetraphosphate <=> XTP. P1,P4-Bis(5'-xanthosyl) tetraphosphate + H2O <=> XTP + Xanthosine 5'-phosphate (R02805, EC 3.6.1.17). Catalysed by bis(5'-nucleosidyl)-tetraphosphatase: nudt2.
XTP <=> Xanthosine 5'-phosphate. XTP + H2O <=> Xanthosine 5'-phosphate + Diphosphate (R02720, EC 3.6.1.66). Catalysed by XTP/dITP diphosphohydrolase: itpa.
5-Hydroxyindoleacetaldehyde <=> Serotonin. Serotonin + H2O + Oxygen <=> 5-Hydroxyindoleacetaldehyde + Ammonia + Hydrogen peroxide (R02908, EC 1.4.3.4). Catalysed by monoamine oxidase: maoa, 124044229, si:ch211-127i16.2.
Pantetheine <=> Pantetheine 4'-phosphate. ATP + Pantetheine <=> ADP + Pantetheine 4'-phosphate (R02971, EC 2.7.1.33). Catalysed by type II pantothenate kinase: 124040028, 124040443, pank2, pank1a, pank1b.
Leukotriene B4 <=> Leukotriene A4. Leukotriene A4 + H2O <=> Leukotriene B4 (R03057, EC 3.3.2.6). Catalysed by leukotriene-A4 hydrolase: 123994697, 124013762.
Leukotriene A4 <=> 5(S)-HPETE. 5(S)-HPETE <=> Leukotriene A4 + H2O (R03058, EC 1.13.11.34). Catalysed by arachidonate 5-lipoxygenase: 124037261.
5(S)-HPETE <=> Arachidonate. Arachidonate + Oxygen <=> 5(S)-HPETE (R01595, EC 1.13.11.34). Catalysed by arachidonate 5-lipoxygenase: 124037261.
5(S)-HPETE <=> 5(S)-HETE. 2 Glutathione + 5(S)-HPETE <=> Glutathione disulfide + 5(S)-HETE + H2O (R07034, EC 1.11.1.12). Catalysed by phospholipid-hydroperoxide glutathione peroxidase: gpx4a.
Leukotriene C4 <=> Leukotriene A4. Leukotriene A4 + Glutathione <=> Leukotriene C4 (R03059, EC 4.4.1.20). Catalysed by leukotriene-C4 synthase: ltc4s (124010924).
3-Mercaptolactate <=> Mercaptopyruvate. 3-Mercaptolactate + NAD+ <=> Mercaptopyruvate + NADH + H+ (R03104, EC 1.1.1.27). Catalysed by L-lactate dehydrogenase: 124004174, ldhbb, 124013953, 124019214, 124032685, ldha.
N-Formyl-L-aspartate <=> L-Aspartate. N-Formyl-L-aspartate + H2O <=> Formate + L-Aspartate (R00526, EC 3.5.1.15). Catalysed by aspartoacylase: aspa.
4-Trimethylammoniobutanal <=> 4-Trimethylammoniobutanoate. 4-Trimethylammoniobutanal + NAD+ + H2O <=> 4-Trimethylammoniobutanoate + NADH + H+ (R03283, EC 1.2.1.3, 1.2.1.47). Catalysed by aldehyde dehydrogenase (NAD+): 123992472, 123992473, aldh3a2b, 123997967, aldh16a1, 124005165, 124005738; aldehyde dehydrogenase family 9 member A1: aldh9a1a.1, aldh9a1b; aldehyde dehydrogenase family 7 member A1: aldh7a1.
Pseudouridine <=> Pseudouridine 5'-phosphate. ATP + Pseudouridine <=> ADP + Pseudouridine 5'-phosphate (R03315, EC 2.7.1.83). Catalysed by pseudouridylate synthase / pseudouridine kinase: zgc:136858.
D-myo-Inositol 1,3-bisphosphate <=> Inositol 1-phosphate. D-myo-Inositol 1,3-bisphosphate + H2O <=> Inositol 1-phosphate + Orthophosphate (R03330, EC 3.1.3.64). Catalysed by myotubularin: 124007894, 124013781.
Protein lysine <=> Procollagen 5-hydroxy-L-lysine. Protein lysine + 2-Oxoglutarate + Oxygen <=> Procollagen 5-hydroxy-L-lysine + Succinate + CO2 (R03376, EC 1.14.11.4). Catalysed by procollagen-lysine,2-oxoglutarate 5-dioxygenase 1: plod1a (124031846); lysyl hydroxylase/galactosyltransferase/glucosyltransferase: 124008310.
Procollagen 5-hydroxy-L-lysine <=> 5-(D-Galactosyloxy)-L-lysine-procollagen. UDP-alpha-D-galactose + Procollagen 5-hydroxy-L-lysine <=> UDP + 5-(D-Galactosyloxy)-L-lysine-procollagen (R03380, EC 2.4.1.50). Catalysed by collagen beta-1,O-galactosyltransferase: 123997549, colgalt1a (123999003), 123999590, 124015217, 124037713, 124041006, 124048582; lysyl hydroxylase/galactosyltransferase/glucosyltransferase: 124008310.
L-Hydroxylysine <=> 5-Phosphooxy-L-lysine. GTP + L-Hydroxylysine <=> GDP + 5-Phosphooxy-L-lysine (R03378, EC 2.7.1.81). Catalysed by hydroxylysine kinase: hykk.2 (123996717).
5-Phosphooxy-L-lysine <=> L-2-Aminoadipate 6-semialdehyde. 5-Phosphooxy-L-lysine + H2O <=> L-2-Aminoadipate 6-semialdehyde + Ammonia + Orthophosphate (R10270, EC 4.2.3.134). Catalysed by 5-phosphonooxy-L-lysine phospho-lyase: phykpl (123993237).
1-(1-Alkenyl)-sn-glycero-3-phosphoethanolamine <=> sn-Glycero-3-phosphoethanolamine. 1-(1-Alkenyl)-sn-glycero-3-phosphoethanolamine + H2O <=> Aldehyde + sn-Glycero-3-phosphoethanolamine (R03415, EC 3.3.2.2). Catalysed by alkenylglycerophosphocholine hydrolase: tmem86b (124020630), tmem86a (124040907).
1D-myo-Inositol 3,4,5,6-tetrakisphosphate <=> 1D-myo-Inositol 1,3,4,5,6-pentakisphosphate. ATP + 1D-myo-Inositol 3,4,5,6-tetrakisphosphate <=> ADP + 1D-myo-Inositol 1,3,4,5,6-pentakisphosphate (R03479, EC 2.7.1.134). Catalysed by inositol-1,3,4-trisphosphate 5/6-kinase / inositol-tetrakisphosphate 1-kinase: 124002089.
Vitamin K1 epoxide <=> Phylloquinol. Gla protein + Vitamin K1 epoxide + H2O <=> Gla protein precursor + Phylloquinol + CO2 + Oxygen (R05144, EC 4.1.1.90). Catalysed by vitamin K-dependent gamma-carboxylase: ggcx (124007218).
2-Hydroxyglutarate <=> 2-Oxoglutarate. 2-Hydroxyglutarate + FAD <=> 2-Oxoglutarate + FADH2 (R03534, EC 1.1.99.2). Catalysed by 2-hydroxyglutarate dehydrogenase: l2hgdh (124001327).
Carbamate <=> Carbamoyl phosphate. ATP + Carbamate <=> ADP + Carbamoyl phosphate (R01395, EC 6.3.5.5). Catalysed by carbamoyl-phosphate synthase / aspartate carbamoyltransferase / dihydroorotase: 123990792, 124019348.
L-Selenocysteine <=> L-Alanine + Hydrogen selenide. L-Selenocysteine + Reduced acceptor <=> Hydrogen selenide + L-Alanine + Acceptor (R03599, EC 4.4.1.16). Catalysed by selenocysteine lyase: scly (123997538).
Hydrogen selenide <=> Selenophosphoric acid. ATP + Hydrogen selenide + H2O <=> AMP + Selenophosphoric acid + Orthophosphate (R03595, EC 2.7.9.3). Catalysed by selenide, water dikinase: 124001777.
Selenophosphoric acid <=> L-Selenocysteinyl-tRNA(Sec). O-Phosphoseryl-tRNA(Sec) + Selenophosphoric acid + H2O <=> L-Selenocysteinyl-tRNA(Sec) + 2 Orthophosphate (R08224, EC 2.9.1.2). Catalysed by O-phospho-L-seryl-tRNASec:L-selenocysteinyl-tRNA synthase: sepsecs (124014110).
Linoleate <=> Phosphatidylcholine. Phosphatidylcholine + H2O <=> 1-Acyl-sn-glycero-3-phosphocholine + Linoleate (R07064, EC 3.1.1.4). Catalysed by secretory phospholipase A2: proca1, 123998599, pla2g3, 124003358, 124005993, 124013097, 124015103, 124015909, 124019902, 124019906, 124025128, 124025155, 124033305, 124034403, 124034404, 124036203, pla2g12b; phospholipase B1, membrane-associated: 123990933, si:dkey-177p2.18, 123995346, 124019750; cytosolic phospholipase A2: pla2g4ab, 124007742, 124008098, 124008100, 124037999, pla2g4f.1, 124040975, 124041303; calcium-independent phospholipase A2: 124002695; HRAS-like suppressor 3: 123993612, 123993613, 123994157, plaat1l, 124006746, 124010538, 124046756.
Glutaminyl-tRNA <=> L-Glutamine. ATP + L-Glutamine + tRNA(Gln) <=> AMP + Diphosphate + Glutaminyl-tRNA (R03652, EC 6.1.1.18). Catalysed by glutaminyl-tRNA synthetase: qars1 (124045031).
L-Dopachrome <=> 5,6-Dihydroxyindole-2-carboxylate (R03673, EC 5.3.3.12). Catalysed by dopachrome tautomerase: 124030708, 124042904, 124043915.
5,6-Dihydroxyindole-2-carboxylate <=> 5,6-Indolequinone-2-carboxylic acid. 2 5,6-Dihydroxyindole-2-carboxylate + Oxygen <=> 2 5,6-Indolequinone-2-carboxylic acid + 2 H2O (R08965, EC 1.14.18.-). Catalysed by tyrosinase-related protein 1: 124008475, 124014171, 124023358.
5,6-Dihydroxyindole <=> Indole-5,6-quinone. 2 5,6-Dihydroxyindole + Oxygen <=> 2 Indole-5,6-quinone + 2 H2O (R04884, EC 1.14.18.1). Catalysed by tyrosinase: tyr, 124013126, 124044371.
2-Dehydro-3-deoxy-L-fuconate <=> L-Fuconate. L-Fuconate <=> 2-Dehydro-3-deoxy-L-fuconate + H2O (R03688, EC 4.2.1.68). Catalysed by L-fuconate dehydratase: enosf1 (123991083).
Aminoacetone <=> Methylglyoxal. Aminoacetone + H2O + Oxygen <=> Methylglyoxal + Ammonia + Hydrogen peroxide (R02529, EC 1.4.3.21, 1.4.3.4). Catalysed by monoamine oxidase: maoa, 124044229, si:ch211-127i16.2; primary-amine oxidase: 124000566, 124015757.
Linoleoyl-CoA <=> gamma-Linolenoyl-CoA. Linoleoyl-CoA + 2 Ferrocytochrome b5 + Oxygen + 2 H+ <=> gamma-Linolenoyl-CoA + 2 Ferricytochrome b5 + 2 H2O (R03814, EC 1.14.19.3). Catalysed by acyl-CoA 6-desaturase (Delta-6 desaturase): 124037455, 124037456, 124037457, 124037484.
Phylloquinone <=> Phylloquinol. Phylloquinone + NADH + H+ <=> Phylloquinol + NAD+ (R03816, EC 1.6.5.2). Catalysed by NAD(P)H dehydrogenase (quinone): nqo1.
Tryparedoxin <=> Tryparedoxin disulfide. 2'-Deoxyribonucleoside diphosphate + Tryparedoxin disulfide + H2O <=> Ribonucleoside diphosphate + Tryparedoxin (R08363, EC 1.17.4.1). Catalysed by ribonucleoside-diphosphate reductase subunit M1: 123999969, 124009694; ribonucleoside-diphosphate reductase subunit M2: 123990611, 123994878, rrm2b.
Protein lysine <=> Protein N6-methyl-L-lysine. Protein lysine + S-Adenosyl-L-methionine <=> Protein N6-methyl-L-lysine + S-Adenosyl-L-homocysteine (R03875, EC 2.1.1.354, 2.1.1.355, 2.1.1.356, 2.1.1.357, 2.1.1.359, 2.1.1.360, 2.1.1.361, 2.1.1.364, 2.1.1.367, 2.1.1.370, 2.1.1.371, 2.1.1.60). Catalysed by [histone H3]-lysine9 N-methyltransferase (ecotropic virus integration site 1 protein): 123992868, 124006191; [histone H3]-lysine4 N-trimethyltransferase ASH1L: 123998200, 124013137, 124043678; [histone H3]-lysine4 N-trimethyltransferase MLL1: 124006249, 124018147; [histone H3]-lysine4 N-trimethyltransferase MLL2: 124032266, kmt2d (124046095); [histone H3]-lysine4 N-trimethyltransferase MLL3: kmt2ca (123990418), 124010018, 124040486, 124041794; [histone H3]-lysine4 N-trimethyltransferase MLL5: 123994441, 124014611; [histone H3]-lysine9 N-trimethyltransferase SUV39H: 124022560, 124031815, 124045067; [histone H3]-lysine9 N-trimethyltransferase EHMT: 124006763, 124012652, 124034453, 124044385, 124047693; [histone H3]-lysine4 N-trimethyltransferase SETD1: 123998987, 123999068, setd1a (124015385), 124034391, setd1ba (124048812); [histone H3]-lysine36 N-trimethyltransferase: setd2 (124019594); [histone H3]-lysine36 N-dimethyltransferase NSD2: 124019748, nsd2 (124047015); [histone H3]-lysine4 N-dimethyltransferase / [histone H3]-lysine27 N-dimethyltransferase: nsd3 (124034222), 124034924; [histone H3]-lysine4/36 N-trimethyltransferase SMYD: 123995196, 124007259, smyd1b (124036552), smyd3 (124046314), 124046779, 124048919; [histone H3]-lysine79 N-trimethyltransferase: 123997071, 124037046; [histone H4]-lysine20 N-methyltransferase SETD8: kmt5aa (123999640), 124034294, 124048656; [histone H3]-lysine27 N-trimethyltransferase EZH2: ezh2 (123991259); [histone H3]-lysine4 N-methyltransferase: setd7 (123993393); [histone H3]-lysine9 N-trimethyltransferase PRDM2: 124002881, prdm2b (124031538), prdm2a (124031895); [histone H3]-lysine36 N-dimethyltransferase SETMAR: 124002348; [histone H3]-lysine4 N-trimethyltransferase MLL4: 123998007, 124005299, 124012097, 124043698; [histone H3]-lysine36 N-dimethyltransferase NSD1: 123992395, nsd1b (124000401), 124011037, 124011600; [histone H3]-lysine27 N-trimethyltransferase EZH1: 123999293, 124015525; [histone H3]-lysine9 N-trimethyltransferase SETDB2: setdb2 (124021046); calmodulin-lysine N-methyltransferase: camkmt (124040290); [histone H4]-lysine20 N-methyltransferase PRDM6: prdm6 (124033969); [histone H3]-lysine4 N-trimethyltransferase PRDM7/9: 124008261, 124008864, 124011365, prdm9 (124038599), 124040233; [histone H3]-lysine9 N-methyltransferase: prdm16 (124031842), 124046197.
Protein N6-methyl-L-lysine <=> Protein N6,N6-dimethyl-L-lysine. S-Adenosyl-L-methionine + Protein N6-methyl-L-lysine <=> S-Adenosyl-L-homocysteine + Protein N6,N6-dimethyl-L-lysine (R04866, EC 2.1.1.354, 2.1.1.355, 2.1.1.356, 2.1.1.357, 2.1.1.359, 2.1.1.360, 2.1.1.362, 2.1.1.370, 2.1.1.371, 2.1.1.60). Catalysed by [histone H3]-lysine4 N-trimethyltransferase ASH1L: 123998200, 124013137, 124043678; [histone H3]-lysine4 N-trimethyltransferase MLL1: 124006249, 124018147; [histone H3]-lysine4 N-trimethyltransferase MLL2: 124032266, kmt2d; [histone H3]-lysine4 N-trimethyltransferase MLL3: kmt2ca, 124010018, 124040486, 124041794; [histone H3]-lysine4 N-trimethyltransferase MLL5: 123994441, 124014611; [histone H3]-lysine9 N-trimethyltransferase SUV39H: 124022560, 124031815, 124045067; [histone H3]-lysine9 N-trimethyltransferase EHMT: 124006763, 124012652, 124034453, 124044385, 124047693; [histone H3]-lysine4 N-trimethyltransferase SETD1: 123998987, 123999068, setd1a, 124034391, setd1ba; [histone H3]-lysine36 N-trimethyltransferase: setd2; [histone H3]-lysine36 N-dimethyltransferase NSD2: 124019748, nsd2; [histone H3]-lysine4 N-dimethyltransferase / [histone H3]-lysine27 N-dimethyltransferase: nsd3, 124034924; [histone H3]-lysine4/36 N-trimethyltransferase SMYD: 123995196, 124007259, smyd1b, smyd3, 124046779, 124048919; [histone H3]-lysine79 N-trimethyltransferase: 123997071, 124037046; [histone H4]-N-methyl-L-lysine20 N-methyltransferase: 124000754, 124015425, 124018489, kmt5b (124036872); [histone H3]-lysine27 N-trimethyltransferase EZH2: ezh2; [histone H3]-lysine9 N-trimethyltransferase PRDM2: 124002881, prdm2b, prdm2a; [histone H3]-lysine36 N-dimethyltransferase SETMAR: 124002348; [histone H3]-lysine4 N-trimethyltransferase MLL4: 123998007, 124005299, 124012097, 124043698; [histone H3]-lysine36 N-dimethyltransferase NSD1: 123992395, nsd1b, 124011037, 124011600; [histone H3]-lysine27 N-trimethyltransferase EZH1: 123999293, 124015525; [histone H3]-lysine9 N-trimethyltransferase SETDB2: setdb2; calmodulin-lysine N-methyltransferase: camkmt; [histone H3]-lysine4 N-trimethyltransferase PRDM7/9: 124008261, 124008864, 124011365, prdm9, 124040233.
Protein N6,N6-dimethyl-L-lysine <=> Protein N6,N6,N6-trimethyl-L-lysine. S-Adenosyl-L-methionine + Protein N6,N6-dimethyl-L-lysine <=> S-Adenosyl-L-homocysteine + Protein N6,N6,N6-trimethyl-L-lysine (R04867, EC 2.1.1.354, 2.1.1.355, 2.1.1.356, 2.1.1.359, 2.1.1.360, 2.1.1.366, 2.1.1.60). Catalysed by [histone H3]-lysine4 N-trimethyltransferase ASH1L: 123998200, 124013137, 124043678; [histone H3]-lysine4 N-trimethyltransferase MLL1: 124006249, 124018147; [histone H3]-lysine4 N-trimethyltransferase MLL2: 124032266, kmt2d; [histone H3]-lysine4 N-trimethyltransferase MLL3: kmt2ca, 124010018, 124040486, 124041794; [histone H3]-lysine4 N-trimethyltransferase MLL5: 123994441, 124014611; [histone H3]-lysine9 N-trimethyltransferase SUV39H: 124022560, 124031815, 124045067; [histone H3]-lysine9 N-trimethyltransferase EHMT: 124006763, 124012652, 124034453, 124044385, 124047693; [histone H3]-N6,N6-dimethyl-lysine9 N-methyltransferase: 123998183, 124005934, 124012669; [histone H3]-lysine4 N-trimethyltransferase SETD1: 123998987, 123999068, setd1a, 124034391, setd1ba; [histone H3]-lysine36 N-trimethyltransferase: setd2; [histone H3]-lysine36 N-dimethyltransferase NSD2: 124019748, nsd2; [histone H3]-lysine4 N-dimethyltransferase / [histone H3]-lysine27 N-dimethyltransferase: nsd3, 124034924; [histone H3]-lysine4/36 N-trimethyltransferase SMYD: 123995196, 124007259, smyd1b, smyd3, 124046779, 124048919; [histone H3]-lysine79 N-trimethyltransferase: 123997071, 124037046; [histone H3]-lysine27 N-trimethyltransferase EZH2: ezh2; [histone H3]-lysine9 N-trimethyltransferase PRDM2: 124002881, prdm2b, prdm2a; [histone H3]-lysine4 N-trimethyltransferase MLL4: 123998007, 124005299, 124012097, 124043698; [histone H3]-lysine36 N-dimethyltransferase NSD1: 123992395, nsd1b, 124011037, 124011600; [histone H3]-lysine27 N-trimethyltransferase EZH1: 123999293, 124015525; [histone H3]-lysine9 N-trimethyltransferase SETDB2: setdb2; calmodulin-lysine N-methyltransferase: camkmt; [histone H3]-lysine4 N-trimethyltransferase PRDM7/9: 124008261, 124008864, 124011365, prdm9, 124040233.
Glutaminyl-tRNA <=> L-Glutamyl-tRNA(Gln). Glutaminyl-tRNA + L-Glutamate + Orthophosphate + ADP <=> L-Glutamyl-tRNA(Gln) + L-Glutamine + ATP + H2O (R03905, EC 6.3.5.7). Catalysed by aspartyl-tRNA(Asn)/glutamyl-tRNA(Gln) amidotransferase subunit A: qrsl1 (124046331); aspartyl-tRNA(Asn)/glutamyl-tRNA(Gln) amidotransferase subunit B: 124001145; aspartyl-tRNA(Asn)/glutamyl-tRNA(Gln) amidotransferase subunit C: gatc (124034255).
3-Hydroxyisovaleryl-CoA <=> 3-Methylcrotonyl-CoA. 3-Hydroxyisovaleryl-CoA <=> 3-Methylcrotonyl-CoA + H2O (R04137, EC 4.2.1.17). Catalysed by enoyl-CoA hydratase: echs1; enoyl-CoA hydratase / 3-hydroxyacyl-CoA dehydrogenase / 3,2-trans-enoyl-CoA isomerase: ehhadh; enoyl-CoA hydratase / long-chain 3-hydroxyacyl-CoA dehydrogenase: hadhab, 124046680.
2-Acyl-1-alkyl-sn-glycero-3-phosphate <=> 1-Alkyl-2-acylglycerol. 2-Acyl-1-alkyl-sn-glycero-3-phosphate + H2O <=> 1-Alkyl-2-acylglycerol + Orthophosphate (R04162, EC 3.1.3.4). Catalysed by phospholipid phosphatase: 123996856, 123997440, 123999250, 124007769, 124009597, 124010874, 124015477, 124019132, 124027541, 124034099, 124035268, 124037684, plpp3, 124041711.
Globoside <=> alpha-D-Galactosyl-(1->4)-beta-D-galactosyl-(1->4)-beta-D-glucosyl-(1<->1)-ceramide. alpha-D-Galactosyl-(1->4)-beta-D-galactosyl-(1->4)-beta-D-glucosyl-(1<->1)-ceramide + N-Acetyl-D-galactosamine <=> Globoside + H2O (R04184, EC 3.2.1.52). Catalysed by hexosaminidase: 123989307, hexb, hexa.
alpha-D-Galactosyl-(1->4)-beta-D-galactosyl-(1->4)-beta-D-glucosyl-(1<->1)-ceramide <=> Lactosylceramide. alpha-D-Galactosyl-(1->4)-beta-D-galactosyl-(1->4)-beta-D-glucosyl-(1<->1)-ceramide + H2O <=> D-Galactose + Lactosylceramide (R03618, EC 3.2.1.22). Catalysed by alpha-galactosidase: gla.
(2S,3S)-3-Hydroxy-2-methylbutanoyl-CoA <=> 2-Methylacetoacetyl-CoA. (2S,3S)-3-Hydroxy-2-methylbutanoyl-CoA + NAD+ <=> 2-Methylacetoacetyl-CoA + NADH + H+ (R04203, EC 1.1.1.178, 1.1.1.35). Catalysed by 3-hydroxyacyl-CoA dehydrogenase: 124001499; enoyl-CoA hydratase / 3-hydroxyacyl-CoA dehydrogenase / 3,2-trans-enoyl-CoA isomerase: ehhadh; 3-hydroxyacyl-CoA dehydrogenase / 3-hydroxy-2-methylbutyryl-CoA dehydrogenase: hsd17b10 (124045434).
(2S,3S)-3-Hydroxy-2-methylbutanoyl-CoA <=> 2-Methylbut-2-enoyl-CoA. (2S,3S)-3-Hydroxy-2-methylbutanoyl-CoA <=> 2-Methylbut-2-enoyl-CoA + H2O (R04204, EC 4.2.1.17). Catalysed by enoyl-CoA hydratase: echs1; enoyl-CoA hydratase / 3-hydroxyacyl-CoA dehydrogenase / 3,2-trans-enoyl-CoA isomerase: ehhadh; enoyl-CoA hydratase / long-chain 3-hydroxyacyl-CoA dehydrogenase: hadhab, 124046680.
2-Methylbut-2-enoyl-CoA <=> (S)-2-Methylbutanoyl-CoA. (S)-2-Methylbutanoyl-CoA + Acceptor <=> 2-Methylbut-2-enoyl-CoA + Reduced acceptor (R03172, EC 1.3.8.1, 1.3.8.7). Catalysed by butyryl-CoA dehydrogenase: 124000186, 124007408, 124049120; acyl-CoA dehydrogenase: acadm.
2-Aminoethylphosphonate <=> CMP-2-aminoethylphosphonate. CTP + 2-Aminoethylphosphonate <=> Diphosphate + CMP-2-aminoethylphosphonate (R04247, EC 2.7.7.14). Catalysed by ethanolamine-phosphate cytidylyltransferase: 124002755, 124018948, 124019157, 124027610.
CMP-2-aminoethylphosphonate <=> Diacylglyceryl-2-aminoethylphosphonate. CMP-2-aminoethylphosphonate + 1,2-Diacyl-sn-glycerol <=> CMP + Diacylglyceryl-2-aminoethylphosphonate (R04920, EC 2.7.8.1). Catalysed by ethanolaminephosphotransferase: selenoi; choline/ethanolamine phosphotransferase: 124003402, 124028776, 124031868, 124046188.
trans-3-Hydroxy-L-proline <=> 1-Pyrroline-2-carboxylate. trans-3-Hydroxy-L-proline <=> 1-Pyrroline-2-carboxylate + H2O (R04374, EC 4.2.1.77). Catalysed by trans-L-3-hydroxyproline dehydratase: 123990851.
1-(1-Alkenyl)-sn-glycero-3-phosphoethanolamine <=> O-1-Alk-1-enyl-2-acyl-sn-glycero-3-phosphoethanolamine. Acyl-CoA + 1-(1-Alkenyl)-sn-glycero-3-phosphoethanolamine <=> CoA + O-1-Alk-1-enyl-2-acyl-sn-glycero-3-phosphoethanolamine (R04413, EC 2.3.1.121). Catalysed by lysophospholipid acyltransferase: 124007786, 124014101.
O-1-Alk-1-enyl-2-acyl-sn-glycero-3-phosphoethanolamine <=> 1-Alkyl-2-acylglycerophosphoethanolamine. 1-Alkyl-2-acylglycerophosphoethanolamine + 2 Ferrocytochrome b5 + Oxygen + 2 H+ <=> O-1-Alk-1-enyl-2-acyl-sn-glycero-3-phosphoethanolamine + 2 Ferricytochrome b5 + 2 H2O (R04571, EC 1.14.19.77). Catalysed by plasmanylethanolamine desaturase: peds1a (124037573), peds1b (124045951).
O-1-Alk-1-enyl-2-acyl-sn-glycero-3-phosphoethanolamine <=> 1-Alkenyl-2-acylglycerol. O-1-Alk-1-enyl-2-acyl-sn-glycero-3-phosphoethanolamine + CMP <=> 1-Alkenyl-2-acylglycerol + CDP-ethanolamine (R07384, EC 2.7.8.1). Catalysed by ethanolaminephosphotransferase: selenoi; choline/ethanolamine phosphotransferase: 124003402, 124028776, 124031868, 124046188.
O-1-Alk-1-enyl-2-acyl-sn-glycero-3-phosphoethanolamine <=> 2-Acyl-1-(1-alkenyl)-sn-glycero-3-phosphate. O-1-Alk-1-enyl-2-acyl-sn-glycero-3-phosphoethanolamine + H2O <=> 2-Acyl-1-(1-alkenyl)-sn-glycero-3-phosphate + Ethanolamine (R07385, EC 3.1.4.4). Catalysed by phospholipase D1/2: 123991271, 123999306, 124009812, 124010516; phospholipase D3/4: 123993019, 124001823, 124005800, 124046408.
Phosphatidylinositol-3,4,5-trisphosphate <=> 1-Phosphatidyl-D-myo-inositol 4,5-bisphosphate. Phosphatidylinositol-3,4,5-trisphosphate + H2O <=> 1-Phosphatidyl-D-myo-inositol 4,5-bisphosphate + Orthophosphate (R04513, EC 3.1.3.67). Catalysed by phosphatidylinositol-3,4,5-trisphosphate 3-phosphatase and dual-specificity protein phosphatase PTEN: 124038256, 124040034, 124041252, ptenb.
Phosphatidylinositol-3,4,5-trisphosphate <=> 1-Phosphatidyl-D-myo-inositol 4,5-bisphosphate. ATP + 1-Phosphatidyl-D-myo-inositol 4,5-bisphosphate <=> ADP + Phosphatidylinositol-3,4,5-trisphosphate (R04545, EC 2.7.1.153). Catalysed by phosphatidylinositol-4,5-bisphosphate 3-kinase catalytic subunit alpha/beta/delta: 123992583, pik3ca (123996907), 124005461, 124010063, zgc:158659 (124014278), pik3cd (124031982), 124042084; phosphatidylinositol-4,5-bisphosphate 3-kinase catalytic subunit gamma: 123994645, 124014156, si:rp71-17i16.5 (124031935).
D-Galactosyl-N-acetyl-D-galactosaminyl-(N-acetylneuraminyl)-D-galactosyl-D-glucosylceramide <=> N-Acetyl-D-galactosaminyl-(N-acetylneuraminyl)-D-galactosyl-D-glucosylceramide. D-Galactosyl-N-acetyl-D-galactosaminyl-(N-acetylneuraminyl)-D-galactosyl-D-glucosylceramide + H2O <=> N-Acetyl-D-galactosaminyl-(N-acetylneuraminyl)-D-galactosyl-D-glucosylceramide + D-Galactose (R04633, EC 3.2.1.23). Catalysed by beta-galactosidase: glb1.
N-Acetyl-D-galactosaminyl-(N-acetylneuraminyl)-D-galactosyl-D-glucosylceramide <=> GM3. N-Acetyl-D-galactosaminyl-(N-acetylneuraminyl)-D-galactosyl-D-glucosylceramide + H2O <=> GM3 + N-Acetyl-D-galactosamine (R04586, EC 3.2.1.52). Catalysed by hexosaminidase: 123989307, hexb, hexa.
GM3 <=> Lactosylceramide. Lactosylceramide + N-Acetylneuraminate <=> GM3 + H2O (R03491, EC 3.2.1.18). Catalysed by sialidase-1: 124012789, 124020031; sialidase-2/3/4: neu4, 124006775.
17alpha,21-Dihydroxy-5beta-pregnane-3,11,20-trione <=> Cortisone. 17alpha,21-Dihydroxy-5beta-pregnane-3,11,20-trione + NADP+ <=> Cortisone + NADPH + H+ (R02893, EC 1.3.1.3). Catalysed by 3-oxo-5-beta-steroid 4-dehydrogenase: 124038526.
Dihydrocortisol <=> Cortisol. Dihydrocortisol + NADP+ <=> Cortisol + NADPH + H+ (R02841, EC 1.3.1.3). Catalysed by 3-oxo-5-beta-steroid 4-dehydrogenase: 124038526.
5-Hydroxyindoleacetaldehyde <=> 5-Hydroxyindoleacetate. 5-Hydroxyindoleacetaldehyde + NAD+ + H2O <=> 5-Hydroxyindoleacetate + H+ + NADH (R04903, EC 1.2.1.3). Catalysed by aldehyde dehydrogenase (NAD+): 123992472, 123992473, aldh3a2b, 123997967, aldh16a1, 124005165, 124005738; aldehyde dehydrogenase family 9 member A1: aldh9a1a.1, aldh9a1b; aldehyde dehydrogenase family 7 member A1: aldh7a1.
5-Hydroxyindoleacetaldehyde <=> 5-Hydroxyindoleacetate. 5-Hydroxyindoleacetaldehyde + Oxygen + H2O <=> 5-Hydroxyindoleacetate + Hydrogen peroxide (R04904, EC 1.2.3.1). Catalysed by aldehyde oxidase: 124008373, aox5.
5-Hydroxykynurenamine <=> 4,6-Dihydroxyquinoline. 5-Hydroxykynurenamine + H2O + Oxygen <=> 4,6-Dihydroxyquinoline + Ammonia + Hydrogen peroxide + H2O (R04908, EC 1.4.3.4). Catalysed by monoamine oxidase: maoa, 124044229, si:ch211-127i16.2.
5-Hydroxykynurenamine <=> 5-Hydroxykynurenine. 5-Hydroxykynurenamine + CO2 <=> 5-Hydroxykynurenine (R04909, EC 4.1.1.28). Catalysed by aromatic-L-amino-acid/L-tryptophan decarboxylase: 123997861, 124006522.
Se-Methyl-L-selenocysteine <=> Methaneselenol. Se-Methyl-L-selenocysteine + H2O <=> Pyruvate + Ammonia + Methaneselenol (R09366, EC 4.4.1.1, 4.4.1.13). Catalysed by kynurenine---oxoglutarate transaminase / cysteine-S-conjugate beta-lyase / glutamine---phenylpyruvate transaminase: kyat1, 123996553; cystathionine gamma-lyase: 123997161.
L-Selenocystathionine <=> Selenohomocysteine. L-Selenocystathionine + H2O <=> Selenohomocysteine + Ammonia + Pyruvate (R04941, EC 4.4.1.13). Catalysed by kynurenine---oxoglutarate transaminase / cysteine-S-conjugate beta-lyase / glutamine---phenylpyruvate transaminase: kyat1, 123996553.
L-Selenomethionine <=> Methaneselenol. L-Selenomethionine + H2O <=> Methaneselenol + Ammonia + 2-Oxobutanoate (R04770, EC 4.4.1.1). Catalysed by cystathionine gamma-lyase: 123997161.
L-Selenomethionine <=> Selenomethionyl-tRNA(Met). ATP + L-Selenomethionine + tRNA(Met) <=> AMP + Diphosphate + Selenomethionyl-tRNA(Met) (R04773, EC 6.1.1.10). Catalysed by methionyl-tRNA synthetase: mars2 (123994141), mars1 (124002565).
D-Urobilinogen <=> Bilirubin beta-diglucuronide. Bilirubin beta-diglucuronide + 2 H2O + 3 Reduced acceptor <=> D-Urobilinogen + 2 D-Glucuronate + 3 Acceptor (R04979, EC 3.2.1.31). Catalysed by beta-glucuronidase: 123999507, 124014924.
GA1 <=> GA2. GA1 + H2O <=> GA2 + D-Galactose (R05112, EC 3.2.1.23). Catalysed by beta-galactosidase: glb1.
GA2 <=> Lactosylceramide. GA2 + H2O <=> Lactosylceramide + N-Acetyl-D-galactosamine (R03492, EC 3.2.1.52). Catalysed by hexosaminidase: 123989307, hexb, hexa.
trans-3-Chloroacrylic acid <=> trans-3-Chloroallyl aldehyde. trans-3-Chloroallyl aldehyde + H2O <=> trans-3-Chloroacrylic acid + 2 H+ (R05237, EC 1.2.1.3). Catalysed by aldehyde dehydrogenase (NAD+): 123992472, 123992473, aldh3a2b, 123997967, aldh16a1, 124005165, 124005738.
trans-3-Chloroallyl aldehyde <=> trans-3-Chloro-2-propene-1-ol. trans-3-Chloro-2-propene-1-ol + NAD+ <=> trans-3-Chloroallyl aldehyde + NADH + H+ (R05233, EC 1.1.1.1). Catalysed by S-(hydroxymethyl)glutathione dehydrogenase / alcohol dehydrogenase: 123993496, 124001313.
cis-3-Chloroacrylic acid <=> cis-3-Chloroallyl aldehyde. cis-3-Chloroallyl aldehyde + H2O <=> cis-3-Chloroacrylic acid + 2 H+ (R05238, EC 1.2.1.3). Catalysed by aldehyde dehydrogenase (NAD+): 123992472, 123992473, aldh3a2b, 123997967, aldh16a1, 124005165, 124005738.
cis-3-Chloroallyl aldehyde <=> cis-3-Chloro-2-propene-1-ol. cis-3-Chloro-2-propene-1-ol + NAD+ <=> cis-3-Chloroallyl aldehyde + NADH + H+ (R05234, EC 1.1.1.1). Catalysed by S-(hydroxymethyl)glutathione dehydrogenase / alcohol dehydrogenase: 123993496, 124001313.
Chloroacetic acid <=> Chloroacetaldehyde. Chloroacetaldehyde + NAD+ + H2O <=> Chloroacetic acid + NADH + H+ (R05286, EC 1.2.1.3). Catalysed by aldehyde dehydrogenase (NAD+): 123992472, 123992473, aldh3a2b, 123997967, aldh16a1, 124005165, 124005738.
cis-2-Chloro-4-carboxymethylenebut-2-en-1,4-olide <=> 2-Chloromaleylacetate. cis-2-Chloro-4-carboxymethylenebut-2-en-1,4-olide + H2O <=> 2-Chloromaleylacetate (R05511, EC 3.1.1.45). Catalysed by carboxymethylenebutenolidase: cmbl.
Reduced riboflavin <=> Riboflavin. Reduced riboflavin + NADP+ <=> Riboflavin + NADPH + H+ (R05707, EC 1.5.1.30). Catalysed by biliverdin reductase / flavin reductase: 123993025, 124005618.
Sialyl-Tn antigen <=> Tn antigen. CMP-N-acetylneuraminate + Tn antigen <=> CMP + Sialyl-Tn antigen (R05911, EC 2.4.3.3). Catalysed by alpha-N-acetylgalactosaminide alpha-2,6-sialyltransferase (sialyltransferase 7A): 124040394, 124043415.
GT1aalpha <=> GD1a. CMP-N-acetylneuraminate + GD1a <=> CMP + GT1aalpha (R05945). Catalysed by N-acetylgalactosaminide alpha-2,6-sialyltransferase (sialyltransferase 7F): st6galnac6 (123989366), 124007456.
GQ1balpha <=> GT1b. CMP-N-acetylneuraminate + GT1b <=> CMP + GQ1balpha (R05951). Catalysed by N-acetylgalactosaminide alpha-2,6-sialyltransferase (sialyltransferase 7F): st6galnac6, 124007456.

The pathway described above: Metabolic pathways - Oncorhynchus gorbuscha (pink salmon)
KEGG pathway ogo01100
